phaeogem Ectocarpus sp6 SP: L-ornithine biosynthesis I
Organism: Ectocarpus
5 reactions and 14 genes.

reaction | equation | compartment | EC | gene rule | PMID
N2-Acetyl-L-ornithine amidohydrolase | N-acetyl-L-ornithine + H2O → L-ornithine + acetate | cytosol | - | (Ecto_sp6_S_contig116_1750_1) or (Ecto_sp6_S_contig21_6627_1) | -
N2-Acetyl-L-ornithine:2-oxoglutarate aminotransferase | N-acetyl-L-ornithine + 2-oxoglutarate ⇌ L-glutamate + N-acetyl-L-glutamate 5-semialdehyde | cytosol | - | (Ecto_sp6_S_contig45_12466_1) or (Ecto_sp6_S_contig40_11681_1) | -
N-Acetyl-L-glutamate-5-semialdehyde:NADP+ 5-oxidoreductase | N-acetyl-L-glutamate 5-semialdehyde + NADP+ + phosphate ⇌ H+ + N-acetylglutamyl-phosphate + NADPH | cytosol | - | (Ecto_sp6_S_contig263_8068_1 and Ecto_sp6_S_contig3_8855_1) or (Ecto_sp6_S_contig40_11700_1) or (Ecto_sp6_S_contig4_11585_1) | -
ATP:N-acetyl-L-glutamate 5-phosphotransferase | N-acetyl-L-glutamate + ATP ⇌ N-acetylglutamyl-phosphate + ADP | cytosol | - | (Ecto_sp6_S_contig263_8068_1 and Ecto_sp6_S_contig3_8855_1) or (Ecto_sp6_S_contig43_12216_1) | -
Acetyl-CoA:L-glutamate N-acetyltransferase | L-glutamate + acetyl-CoA ⇌ H+ + N-acetyl-L-glutamate + CoA | cytosol | - | (Ecto_sp6_S_contig45_12502_1) or (Ecto_sp6_S_contig51_13593_1) or (Ecto_sp6_S_contig26_8010_1) or (Ecto_sp6_S_contig51_13593_1 and Ecto_sp6_S_contig51_13594_1) or (Ecto_sp6_S_contig123_2356_1) or (Ecto_sp6_S_contig51_13594_1) | -